Beta-alanine metabolism in Escherichia coli DEC10E
Subsystem of AGORA2 Escherichia coli DEC10E, a genome-scale metabolic model of Escherichia coli DEC10E, version 2.01. It holds 8 reactions and 16 genes.

- 4-Aminobutanal + H2O + NAD+ -> 4-Aminobutanoate + 2 H+ + NADH in the cytosol. Aminobutyraldehyde Dehydrogenase (EC 1.2.1.-, 1.2.1.19, 1.2.1.3), encoded by (WP_000153502.1 or WP_000115957.1 or WP_000183978.1 or WP_001075690.1) or BE83_RS16080 or (WP_001289162.1 or BE83_RS05640 or WP_000799956.1) or BE83_RS16195. Rhea 19108; KEGG R02549; MetaNetX MNXR95191.
- 4-Aminobutanal + H2O + NADP+ <-> 4-Aminobutanoate + 2 H+ + NADPH in the cytosol. 4-Aminobutyraldehyde:nad[c]+ oxidoreductase (EC 1.2.1.3), encoded by WP_000153502.1 or WP_000115957.1 or WP_000183978.1 or WP_001075690.1. MetaNetX MNXR14923.
- L-aspartate + H+ -> beta-alanine + CO2 in the cytosol. Aspartate 1-Decarboxylase (EC 4.1.1.11, 4.1.1.15), encoded by 868184.3.148.peg. Rhea 19500; KEGG R00489; MetaNetX MNXR96077.
- Anserine + H2O <-> 3-Methylhistidine + beta-alanine in the cytosol. beta-Alanyl-N(pai)-methyl-L-histidine hydrolase, encoded by WP_000444561.1.
- beta-Alanopine + H2O + NAD+ <-> beta-alanine + H+ + NADH + Pyruvate in the cytosol. N-(D-1-carboxyethyl)-beta-alanine:NAD+ oxidoreductase(beta-alanine-forming), encoded by WP_000624375.1 or BE83_RS23030.
- H2O + N-Acetyl-beta-alanine <-> Acetate + beta-alanine in the cytosol. N-Acetyl-beta-alanine amidohydrolase, encoded by WP_001324786.1.
- beta-Alanyl-CoA <-> H+ + Ammonium + acryloyl-CoA(4-) in the cytosol. beta-Alanyl-CoA cmmonia-lyase, encoded by WP_001230082.1 or BE83_RS02560.
- beta-Aminopropion aldehyde + H2O + NAD+ -> beta-alanine + 2 H+ + NADH in the cytosol. Beta-Aminopropion Aldehyde:NAD+ Oxidoreductase, encoded by (WP_000183978.1 or WP_000153502.1 or WP_000115957.1 or WP_001075690.1) or BE83_RS16195. MetaNetX MNXR95891.

Genes: WP_000153502.1, WP_000115957.1, WP_000183978.1, WP_001075690.1, BE83_RS16080, WP_001289162.1, BE83_RS05640, WP_000799956.1, BE83_RS16195, 868184.3.148.peg, WP_001230082.1, BE83_RS02560, WP_000444561.1, WP_000624375.1, BE83_RS23030, WP_001324786.1